Organism: Bos taurus
Category: Metabolic

## Reactions and transport
1. NADH + Dihydroxyacetone phosphate + Hydrogen Ion => NAD + Glycerol 3-phosphate; catalyst: Glycerol-3-phosphate dehydrogenase [NAD(+)], cytoplasmic (GPD1)
2. Arachidonyl-CoA + Glycerol 3-phosphate => Coenzyme A + LPA(20:4(5Z,8Z,11Z,14Z)/0:0); catalyst: Dihydroxyacetone phosphate acyltransferase (GNPAT)
3. Transport: LPA(20:4(5Z,8Z,11Z,14Z)/0:0) [Mitochondrial Outer Membrane] => LPA(20:4(5Z,8Z,11Z,14Z)/0:0) [Endoplasmic Reticulum Membrane]
4. LPA(20:4(5Z,8Z,11Z,14Z)/0:0) + Erucoyl-CoA => Coenzyme A + PA(20:4(5Z,8Z,11Z,14Z)/22:1(13Z)); catalyst: 1-acyl-sn-glycerol-3-phosphate acyltransferase alpha (AGPAT1)
5. PA(20:4(5Z,8Z,11Z,14Z)/22:1(13Z)) + Water => DG(20:4(5Z,8Z,11Z,14Z)/22:1(13Z)/0:0) + Phosphate; catalyst: Lipin 1 (LPIN1)
6. Osbondoyl-CoA + DG(20:4(5Z,8Z,11Z,14Z)/22:1(13Z)/0:0) => Coenzyme A + TG(20:4(5Z,8Z,11Z,14Z)/22:1(13Z)/22:5(4Z,7Z,10Z,13Z,16Z)); catalyst: Diacylglycerol O-acyltransferase 1 (DGAT1)

## Linked pathways
Glycolysis via Dihydroxyacetone phosphate

## Proteins
Glycerol-3-phosphate dehydrogenase [NAD(+)], cytoplasmic (GPD1, Q5EA88); Dihydroxyacetone phosphate acyltransferase (GNPAT, A4IF87); Lipin 1 (LPIN1, E1BPE8); Diacylglycerol O-acyltransferase 1 (DGAT1, Q8MK44); 1-acyl-sn-glycerol-3-phosphate acyltransferase alpha (AGPAT1, Q95JH2)

## Metabolites
Arachidonyl-CoA; Coenzyme A; DG(20:4(5Z,8Z,11Z,14Z)/22:1(13Z)/0:0); Dihydroxyacetone phosphate; Erucoyl-CoA; Glycerol 3-phosphate; Hydrogen Ion; LPA(20:4(5Z,8Z,11Z,14Z)/0:0); NAD; NADH; Osbondoyl-CoA; PA(20:4(5Z,8Z,11Z,14Z)/22:1(13Z)); Phosphate; TG(20:4(5Z,8Z,11Z,14Z)/22:1(13Z)/22:5(4Z,7Z,10Z,13Z,16Z)); Water

## Summary
A triglyceride (TG, triacylglycerol, TAG, or triacylglyceride) is an ester derived from glycerol and three fatty acids. Triglycerides are the main constituents of body fat in humans and other animals, as well as vegetable fat. They are also present in the blood to enable the bidirectional transference of adipose fat and blood glucose from the liver, and are a major component of human skin oils (Wikipedia). De novo biosynthesis of triglycerides is also known as the phosphatidic acid pathway, and it is mainly associated with the liver and adipose tissue. All membrane-localized enzymes are coloured dark green in the image. First, dihydroxyacetone phosphate (or glycerone phosphate) from glycolysis is used by the cytosolic enzyme glycerol-3-phosphate dehydrogenase [NAD(+)] to synthesize sn-glycerol 3-phosphate. Second, the mitochondrial outer membrane enzyme glycerol-3-phosphate acyltransferase esterifies an acyl-group to the sn-1 position of sn-glycerol 3-phosphate to form 1-acyl-sn-glycerol 3-phosphate (lysophosphatidic acid or LPA). The next three steps are localized to the endoplasmic reticulum membrane. The enzyme 1-acyl-sn-glycerol-3-phosphate acyltransferase converts LPA into phosphatidic acid (1,2-diacyl-sn-glycerol 3-phosphate) by esterifying an acyl-group to the sn-2 position of the glycerol backbone. Next, magnesium-dependent phosphatidate phosphatase catalyzes the conversion of phosphatidic acid into diacylglycerol. Last, the enzyme diacylglycerol O-acyltransferase synthesizes triacylglycerol from diacylglycerol and a fatty acyl-CoA.

Pathway: De Novo Triacylglycerol Biosynthesis TG(20:4(5Z,8Z,11Z,14Z)/22:1(13Z)/22:5(4Z,7Z,10Z,13Z,16Z)) (SMP0076832, PW077848)